Genome-scale model of Yarrowia lipolytica W29 (yhong075-sketch/iyali26_gem): Glyoxylate and dicarboxylate metabolism
Organism: Yarrowia lipolytica
14 reactions and 18 genes.

1. catalase (R194), EC 1.11.1.6
   2 hydrogen peroxide -> 2 H2O + oxygen  (cytoplasm)
   Genes: COBRAProtein227 [YALI1E40671g] or YALI1_E41251g [YALI1E41251g] or YALI1_F38629g [YALI1F38629g]

2. catalase (R195), EC 1.11.1.6
   2 hydrogen peroxide -> oxygen + 2 H2O  (peroxisome)
   Genes: COBRAProtein227 [YALI1E40671g] or YALI1_E41251g [YALI1E41251g] or YALI1_F38629g [YALI1F38629g]

3. cis-aconitate(3-) to isocitrate (R216), EC 4.2.1.3, 4.2.1.-
   H2O + cis-aconitate <-> isocitrate  (mitochondria)
   Genes: YALI1_D11984g [YALI1D11984g] or YALI1_E17935g [YALI1E17935g]

4. glycine cleavage system (R357), EC 1.8.1.4, 2.1.2.10
   NAD + THF + L-glycine -> NADH + CO2 + 5,10-methylenetetrahydrofolate + ammonium  (mitochondria)
   Genes: COBRAProtein387 [YALI1E00574g] and YALI1_F04082g [YALI1F04082g] and YALI1_D26360g [YALI1D26360g] and COBRAProtein385 [YALI1A09694g]

5. isocitrate lyase (R490), EC 4.1.3.1, 4.1.3.30
   isocitrate -> glyoxylate + succinate  (cytoplasm)
   Genes: COBRAProtein452 [YALI1C24124g] or COBRAProtein453 [YALI1F39620g]

6. malate synthase (R536), EC 2.3.3.9
   H2O + acetyl-CoA + glyoxylate -> CoA + (S)-malate  (cytoplasm)
   Genes: YALI1_D24249g [YALI1D24249g] or YALI1_E18927g [YALI1E18927g]

7. malate dehydrogenase, cytoplasmic (R534), EC 1.1.1.37
   NAD + (S)-malate <-> NADH + oxaloacetate  (cytoplasm)
   Genes: COBRAProtein481 [YALI1E17214g]

8. malate dehydrogenase (R533), EC 1.1.1.37
   NAD + (S)-malate <-> NADH + oxaloacetate  (mitochondria)
   Genes: YALI1_D20676g [YALI1D20676g] or COBRAProtein481 [YALI1E17214g]

9. citrate synthase (R236), EC 2.3.3.1, 2.3.3.16, 2.3.3.5
   H2O + acetyl-CoA + oxaloacetate -> CoA + citrate  (mitochondria)
   Genes: COBRAProtein34 [YALI1E01019g] or COBRAProtein35 [YALI1E03300g]

10. Glycolate:oxygen 2-oxidoreductase (R2172), EC 1.1.3.15
   oxygen + Glycolate + H+_p+1 -> glyoxylate + hydrogen peroxide  (cytoplasm)
   Genes: COBRAProtein1028 [YALI1D15848g]

11. Glycolate:oxygen 2-oxidoreductase (R2173), EC 1.1.3.15
   oxygen + Glycolate -> glyoxylate + Hydrogen peroxide  (peroxisome)
   Genes: COBRAProtein1028 [YALI1D15848g]

12. malate synthase (R537), EC 2.3.3.9
   acetyl-CoA + H2O + glyoxylate -> CoA + (S)-malate  (peroxisome)
   Genes: YALI1_D24249g [YALI1D24249g] or YALI1_E18927g [YALI1E18927g]

13. malate dehydrogenase, peroxisomal (R535), EC 1.1.1.37
   NAD + (S)-malate <-> NADH + oxaloacetate  (peroxisome)
   Genes: YALI1_D20676g [YALI1D20676g] or COBRAProtein481 [YALI1E17214g]

14. citrate synthase, peroxisomal (R237), EC 2.3.3.1, 2.3.3.16, 2.3.3.5
   acetyl-CoA + oxaloacetate + H2O -> CoA + citrate  (peroxisome)
   Genes: COBRAProtein34 [YALI1E01019g] or COBRAProtein35 [YALI1E03300g]